One subsystem of Path2Models BMID000000140266, a genome-scale metabolic model of Caldicellulosiruptor saccharolyticus (strain ATCC 43494 / DSM 8903): 2 reactions and 3 genes.
The model assigns no subsystems; reactions are grouped by the KEGG pathway of their KEGG reaction, so a group may be only a fragment of its pathway. Arrows are two-way because the pipeline did not curate directions.

1. L-ribulose-5-phosphate 4-epimerase, EC 5.1.3.4
   D-xylulose 5-phosphate(2-) ⇌ L-ribulose 5-phosphate(2-)  (intracellular)
   Genes: Csac_0723 or MetaCyc_GJ17_740_MONOMER

2. UDP-glucose:NAD+ 6-oxidoreductase, EC 1.1.1.22
   H2O + UDP-D-glucose(2-) + 2 NAD(+) ⇌ 3 H(+) + 2 NADH(2-) + UDP-alpha-D-glucuronate(3-)  (intracellular)
   Genes: MetaCyc_GJ17_1842_MONOMER

Subsystem: Ascorbate and aldarate metabolism